One subsystem of Model Exported from COBRA Toolbox (emilpaulitz/PCM), a genome-scale metabolic model of an organism or community that the file does not name: 6 reactions and 1 gene.

1. dTDP-4-dehydro-6-deoxy-alpha-D-glucose 3,5-epimerase;
   dTDP-4-oxo-6-deoxy-D-glucose => dTDP-4-dehydro-beta-L-rhamnose  (chloroplast)
   Note: Evidence and GPR from Uniprot or BRENDA

2. dTDP-beta-L-rhamnose:NADP+ 4-oxidoreductase;
   NADPH + H+, proton + dTDP-4-dehydro-beta-L-rhamnose => NADP+ + dTDP-L-rhamnose  (chloroplast)
   Note: Evidence and GPR from Uniprot or BRENDA

3. Phosphoglucomutase, EC 5.4.2.2
   beta-D-glucose 6-phosphate => Glucose 1-phosphate  (chloroplast)
   Genes: ATJea_5G50700

4. Phosphoglucomutase (reversible), EC 5.4.2.2
   Glucose 1-phosphate => beta-D-glucose 6-phosphate  (chloroplast)
   Genes: ATJea_5G50700

5. alpha-D-glucose 1,6-phosphomutase, EC 5.4.2.2
   2 H+, proton + Glucose 1-phosphate => D-Glucose 6-phosphate  (chloroplast)
   Genes: ATJea_5G50700

6. alpha-D-glucose 1,6-phosphomutase (reversible), EC 5.4.2.2
   D-Glucose 6-phosphate => 2 H+, proton + Glucose 1-phosphate  (chloroplast)
   Genes: ATJea_5G50700

Subsystem: MetaCyc:dTDP-beta-L-rhamnose biosynthesis